VYCS01-draft (chinnyy/Gapseq_sponge_MAGs): L-valine degradation III (oxidative Stickland reaction)
Organism: an organism or community that the file does not name
3 reactions and 2 genes.

1. L-Leucine:2-oxoglutarate aminotransferase, EC 2.6.1.42
   2-Oxoglutarate + L-Leucine <-> L-Glutamate + 4MOP  (cytosol)
   Genes: contig_1_337643_336744 or contig_1_332697_333578

2. L-Valine:2-oxoglutarate aminotransferase, EC 2.6.1.42
   2-Oxoglutarate + L-Valine <-> L-Glutamate + 3-Methyl-2-oxobutanoate  (cytosol)
   Genes: contig_1_337643_336744 or contig_1_332697_333578

3. L-Isoleucine:2-oxoglutarate aminotransferase, EC 2.6.1.42
   2-Oxoglutarate + L-Isoleucine <-> L-Glutamate + 3MOP  (cytosol)
   Genes: contig_1_337643_336744 or contig_1_332697_333578